EMBL GEMs Prevotella bivia DSM 20514: Arginine and proline metabolism
Organism: Prevotella bivia DSM 20514
5 reactions and 5 genes.
The model file names no subsystems; reactions are grouped by the subsystem or pathway that their identifiers have in BiGG, VMH, KEGG or MetaCyc, so a group may be only a fragment of its pathway.

1. Acetylornithine deacetylase (ACODA), EC 3.5.1.16
   N2-Acetyl-L-ornithine + H2O -> Acetate + Ornithine  (cytosol)

2. Aminopeptidase (pro-gly) (AMPTASEPG)
   H2O + L-Prolinylglycine -> Glycine + L-Proline  (cytosol)
   Genes: PREBIDRAFT_RS01725 or PREBIDRAFT_RS07510

3. Arginine decarboxylase (ARGDC), EC 4.1.1.19
   L-Arginine + H+ -> Agmatine + CO2  (cytosol)
   Genes: speA

4. Carbamoyl-phosphate synthase (glutamine-hydrolysing) (CBPS), EC 6.3.5.5
   2 ATP + L-Glutamine + H2O + Bicarbonate -> 2 ADP + Carbamoyl phosphate + L-Glutamate + 2 H+ + Phosphate  (cytosol)
   Genes: carB or (carA and carB)

5. N-acetylglutamate synthase (ACGS), EC 2.3.1.1
   Acetyl-CoA + L-Glutamate -> N-Acetyl-L-glutamate + CoA + H+  (cytosol)

Genes: PREBIDRAFT_RS01725, PREBIDRAFT_RS07510, speA, carB, carA